# Metabolic pathways - Thermincola carboxydiphila (part 5 of 5)
KEGG pathway tjr01100
Organism: Thermincola carboxydiphila (Prokaryotes > Bacteria > Clostridia > Thermincola)
Derived from the reference map by orthology, which does not show that the pathway is active here.

Further reactions
* Undecaprenyl-diphospho-N-acetylmuramoyl-L-alanyl-D-glutamyl-meso-2,6-diaminopimeloyl-D-alanyl-D-alanine <=> Undecaprenyl-diphospho-N-acetylmuramoyl-(N-acetylglucosamine)-L-alanyl-D-glutamyl-meso-2,6-diaminopimeloyl-D-alanyl-D-alanine. Undecaprenyl-diphospho-N-acetylmuramoyl-L-alanyl-D-glutamyl-meso-2,6-diaminopimeloyl-D-alanyl-D-alanine + UDP-N-acetyl-alpha-D-glucosamine <=> Undecaprenyl-diphospho-N-acetylmuramoyl-(N-acetylglucosamine)-L-alanyl-D-glutamyl-meso-2,6-diaminopimeloyl-D-alanyl-D-alanine + UDP (R05032, EC 2.4.1.227). Catalysed by UDP-N-acetylglucosamine--N-acetylmuramyl-(pentapeptide) pyrophosphoryl-undecaprenol N-acetylglucosamine transferase: TherJR_2160.
* D-Glucose + ADP-glucose <=> alpha,alpha-Trehalose. ADP-glucose + D-Glucose <=> alpha,alpha-Trehalose + ADP (R08946, EC 2.4.1.245). Catalysed by trehalose synthase: TherJR_2672.
* UDP-glucose <=> alpha,alpha'-Trehalose 6-phosphate. UDP-glucose + alpha-D-Glucose 6-phosphate <=> UDP + alpha,alpha'-Trehalose 6-phosphate (R02737, EC 2.4.1.15). Catalysed by trehalose 6-phosphate synthase/phosphatase: TherJR_2674.
* alpha,alpha'-Trehalose 6-phosphate <=> alpha,alpha-Trehalose. alpha,alpha'-Trehalose 6-phosphate + H2O <=> alpha,alpha-Trehalose + Orthophosphate (R02778, EC 3.1.3.12). Catalysed by trehalose 6-phosphate phosphatase: TherJR_2673; trehalose 6-phosphate synthase/phosphatase: TherJR_2674.
* UDP-glucose <=> alpha,alpha-Trehalose. UDP-glucose + D-Glucose <=> alpha,alpha-Trehalose + UDP (R11306, EC 2.4.1.245). Catalysed by trehalose synthase: TherJR_2672.
* Adenosyl cobyrinate hexaamide <=> Adenosyl cobinamide. Adenosyl cobyrinate hexaamide + (R)-1-Aminopropan-2-ol <=> Adenosyl cobinamide + H2O (R05226, EC 3.5.1.90). Catalysed by adenosylcobinamide hydrolase: TherJR_1261.
* (Indol-3-yl)acetamide <=> Indole-3-acetate. (Indol-3-yl)acetamide + H2O <=> Indole-3-acetate + Ammonia (R03096, EC 3.5.1.4). Catalysed by amidase: TherJR_1099.
* Phenylacetyl-CoA <=> Phenylacetic acid. Phenylacetyl-CoA + H2O <=> Phenylacetic acid + CoA (R09840, EC 3.1.2.-). Catalysed by acyl-CoA thioesterase: TherJR_2389.
* Nicotinate D-ribonucleotide <=> Nicotinate D-ribonucleoside. Nicotinate D-ribonucleotide + H2O <=> Nicotinate D-ribonucleoside + Orthophosphate (R03346, EC 3.1.3.5). Catalysed by 5'/3'-nucleotidase: TherJR_1929.
* Nicotinate D-ribonucleoside <=> Nicotinate. Nicotinate D-ribonucleoside + Orthophosphate <=> Nicotinate + alpha-D-Ribose 1-phosphate + H+ (R02295, EC 2.4.2.1). Catalysed by purine-nucleoside phosphorylase: TherJR_1664.
* NAD+ <=> NADP+. ATP + NAD+ <=> ADP + NADP+ (R00104, EC 2.7.1.23). Catalysed by NAD+ kinase: TherJR_1694.
* dGDP <=> dGTP. dGTP + Pyruvate <=> dGDP + Phosphoenolpyruvate (R01858, EC 2.7.1.40). Catalysed by pyruvate kinase: TherJR_2325.
* dGDP <=> dGMP. ATP + dGMP <=> ADP + dGDP (R02090, EC 2.7.4.8). Catalysed by guanylate kinase: TherJR_1809.
* dCDP <=> dCMP. ATP + dCMP <=> ADP + dCDP (R01665, EC 2.7.4.25). Catalysed by CMP/dCMP kinase: TherJR_1592.
* L-Alanine <=> D-Alanine (R00401, EC 5.1.1.1). Catalysed by alanine racemase: TherJR_0657.
* Formylmethanofuran <=> Formate. Formylmethanofuran + H2O <=> Formate + Methanofuran (R08060, EC 1.2.7.12). Catalysed by formylmethanofuran dehydrogenase subunit E: TherJR_1236, TherJR_1238, TherJR_1737.
* Formate <=> CO2. Formate + NAD+ <=> H+ + CO2 + NADH (R00519, EC 1.17.1.9). Catalysed by formate dehydrogenase major subunit: TherJR_0744, TherJR_0769, TherJR_0770, TherJR_1820, TherJR_2235; formate dehydrogenase iron-sulfur subunit: TherJR_0767, TherJR_0771, TherJR_1634, TherJR_1819; formate dehydrogenase subunit gamma: TherJR_1818.
* Formate <=> CO2. Formate + Coenzyme F420 <=> CO2 + Reduced coenzyme F420 (R10797, EC 1.17.98.3). Catalysed by formate dehydrogenase (coenzyme F420) beta subunit: TherJR_0939, TherJR_1951; formate dehydrogenase (coenzyme F420) alpha subunit: TherJR_2471.
* Links Coenzyme M + 5-Methyl-H4SPT and 2-(Methylthio)ethanesulfonate + Tetrahydrosarcinapterin. 5-Methyl-H4SPT + Coenzyme M + 2 Sodium cation(side 1) <=> Tetrahydrosarcinapterin + 2-(Methylthio)ethanesulfonate + 2 Sodium cation(side 2) (R12291, EC 7.2.1.4). Catalysed by tetrahydromethanopterin S-methyltransferase subunit H: TherJR_0145, TherJR_0981.
* 4-Guanidinobutanamide <=> 4-Guanidinobutanoate. 4-Guanidinobutanamide + H2O <=> 4-Guanidinobutanoate + Ammonia (R03180, EC 3.5.1.4). Catalysed by amidase: TherJR_1099.
* 4-Guanidinobutanoate <=> 4-Aminobutanoate. 4-Guanidinobutanoate + H2O <=> 4-Aminobutanoate + Urea (R01990, EC 3.5.3.7). Catalysed by guanidinobutyrase: TherJR_0603.
* Indole <=> L-Tryptophan. L-Serine + Indole <=> L-Tryptophan + H2O (R00674, EC 4.2.1.20). Catalysed by tryptophan synthase alpha chain: TherJR_1601; tryptophan synthase beta chain: TherJR_1602.
* O-Phospho-L-serine <=> L-Cysteine. O-Phospho-L-serine + Hydrogen sulfide <=> L-Cysteine + Orthophosphate (R07274, EC 2.5.1.47). Catalysed by cysteine synthase: TherJR_0776, TherJR_2243.
* Thymine <=> Thymidine. Thymidine + Orthophosphate <=> Thymine + 2-Deoxy-D-ribose 1-phosphate (R01570, EC 2.4.2.2). Catalysed by pyrimidine-nucleoside phosphorylase: TherJR_1663.
* dTTP <=> dTMP. dTTP + H2O <=> dTMP + Diphosphate (R11323, EC 3.6.1.-). Catalysed by nucleoside triphosphate pyrophosphatase: TherJR_2548.
* Thymidine <=> dTMP. dTMP + H2O <=> Thymidine + Orthophosphate (R01569, EC 3.1.3.5). Catalysed by 5'/3'-nucleotidase: TherJR_1929.
* 7,8-Diaminononanoate <=> 8-Amino-7-(carboxyamino)nonanoate. 7,8-Diaminononanoate + CO2 <=> 8-Amino-7-(carboxyamino)nonanoate (R12933, EC 6.3.3.3). Catalysed by dethiobiotin synthetase: TherJR_0415.
* Biotin <=> Biotinyl-5'-AMP. ATP + Biotin <=> Diphosphate + Biotinyl-5'-AMP (R01074, EC 6.3.4.15). Catalysed by BirA family transcriptional regulator, biotin operon repressor / biotin---[acetyl-CoA-carboxylase] ligase: TherJR_0220.
* Biotinyl-5'-AMP <=> Holo-[carboxylase]. Biotinyl-5'-AMP + Apo-[carboxylase] <=> AMP + Holo-[carboxylase] (R05145, EC 6.3.4.15). Catalysed by BirA family transcriptional regulator, biotin operon repressor / biotin---[acetyl-CoA-carboxylase] ligase: TherJR_0220.
* Urea <=> HCO3-. Urea + 2 H2O <=> HCO3- + 2 Ammonia (R13420, EC 3.5.1.5). Catalysed by urease subunit alpha: TherJR_0607; urease subunit beta: TherJR_0606; urease subunit gamma: TherJR_0605.
* HCO3- <=> CO2. HCO3- + H+ <=> CO2 + H2O (R10092, EC 4.2.1.1). Catalysed by carbonic anhydrase: TherJR_0949, TherJR_2188.
* Starch <=> alpha-D-Glucose. Starch + H2O <=> D-Glucose + Starch (R01790, EC 3.2.1.3). Catalysed by glucoamylase: TherJR_2725.
* S-Adenosyl-L-homocysteine <=> S-Inosyl-L-homocysteine. S-Adenosyl-L-homocysteine + H2O <=> S-Inosyl-L-homocysteine + Ammonia (R00193, EC 3.5.4.28). Catalysed by 5-methylthioadenosine/S-adenosylhomocysteine deaminase: TherJR_2056.
* O-Acetyl-L-serine <=> S-Sulfo-L-cysteine. O-Acetyl-L-serine + Thiosulfate <=> S-Sulfo-L-cysteine + Acetate (R03132, EC 2.5.1.144). Catalysed by S-sulfo-L-cysteine synthase (O-acetyl-L-serine-dependent): TherJR_1704.
* Reduced FMN <=> Prenylated FMNH2. Dimethylallyl phosphate + Reduced FMN <=> Prenylated FMNH2 + Orthophosphate (R11225, EC 2.5.1.129). Catalysed by flavin prenyltransferase: TherJR_0050.
* Methylamine <=> N-Methyl-L-glutamate. Methylamine + L-Glutamate <=> Ammonia + N-Methyl-L-glutamate (R01586, EC 2.1.1.21). Catalysed by methylamine---glutamate N-methyltransferase subunit C: TherJR_0991.
* Propanoate <=> Propanoyl-CoA. ATP + Propanoate + CoA <=> AMP + Diphosphate + Propanoyl-CoA (R00925, EC 6.2.1.1). Catalysed by acetyl-CoA synthetase: TherJR_0368, TherJR_0370, TherJR_0371, TherJR_1681, TherJR_1917, TherJR_2691.
* Propanoate <=> Propanoyl phosphate. ATP + Propanoate <=> ADP + Propanoyl phosphate (R01353, EC 2.7.2.1). Catalysed by acetate kinase: TherJR_0049, TherJR_0613.
* D-Tagatose 6-phosphate <=> D-Tagatose 1,6-bisphosphate. D-Tagatose 6-phosphate + ATP <=> D-Tagatose 1,6-bisphosphate + ADP (R03236, EC 2.7.1.11). Catalysed by 6-phosphofructokinase 1: TherJR_2326; ATP-dependent phosphofructokinase / diphosphate-dependent phosphofructokinase: TherJR_2349.
* D-Tagatose 6-phosphate <=> D-Tagatose 1,6-bisphosphate. CTP + D-Tagatose 6-phosphate <=> CDP + D-Tagatose 1,6-bisphosphate (R03237, EC 2.7.1.11). Catalysed by 6-phosphofructokinase 1: TherJR_2326.
* D-Tagatose 6-phosphate <=> D-Tagatose 1,6-bisphosphate. UTP + D-Tagatose 6-phosphate <=> UDP + D-Tagatose 1,6-bisphosphate (R03238, EC 2.7.1.11). Catalysed by 6-phosphofructokinase 1: TherJR_2326.
* D-Tagatose 6-phosphate <=> D-Tagatose 1,6-bisphosphate. ITP + D-Tagatose 6-phosphate <=> IDP + D-Tagatose 1,6-bisphosphate (R03239, EC 2.7.1.11). Catalysed by 6-phosphofructokinase 1: TherJR_2326.
* Glycerone <=> Glycerol. Glycerol + NAD+ <=> Glycerone + NADH + H+ (R01034, EC 1.1.1.6). Catalysed by glycerol dehydrogenase: TherJR_0633.
* 3,4-Dihydroxymandelaldehyde <=> 3,4-Dihydroxyphenylethyleneglycol. 3,4-Dihydroxyphenylethyleneglycol + NAD+ <=> 3,4-Dihydroxymandelaldehyde + NADH + H+ (R04880, EC 1.1.1.1). Catalysed by acetaldehyde dehydrogenase / alcohol dehydrogenase: TherJR_1111; alcohol dehydrogenase: TherJR_0855.
* Creatinine <=> Creatine. Creatinine + H2O <=> Creatine (R01884, EC 3.5.2.10). Catalysed by creatinine amidohydrolase: TherJR_2259.
* 3'-Phosphoadenylyl sulfate <=> Adenylyl sulfate. 3'-Phosphoadenylyl sulfate + H2O <=> Adenylyl sulfate + Orthophosphate (R00508, EC 3.1.3.7). Catalysed by bifunctional oligoribonuclease and PAP phosphatase NrnA: TherJR_1379.
* sn-Glycerol 3-phosphate <=> Glycerone phosphate. sn-Glycerol 3-phosphate + NAD+ <=> Glycerone phosphate + NADH + H+ (R00842, EC 1.1.1.94). Catalysed by glycerol-3-phosphate dehydrogenase (NAD(P)+): TherJR_1580.
* sn-Glycerol 3-phosphate <=> Glycerone phosphate. sn-Glycerol 3-phosphate + NADP+ <=> Glycerone phosphate + NADPH + H+ (R00844, EC 1.1.1.94). Catalysed by glycerol-3-phosphate dehydrogenase (NAD(P)+): TherJR_1580.
* sn-Glycerol 3-phosphate <=> 1-Acyl-sn-glycerol 3-phosphate. Acyl phosphate + sn-Glycerol 3-phosphate <=> 1-Acyl-sn-glycerol 3-phosphate + Orthophosphate (R12241, EC 2.3.1.275). Catalysed by acyl phosphate:glycerol-3-phosphate acyltransferase: TherJR_1581.
* 1,2-Diacyl-sn-glycerol <=> Phosphatidate. ATP + 1,2-Diacyl-sn-glycerol <=> ADP + Phosphatidate (R02240, EC 2.7.1.107). Catalysed by diacylglycerol kinase (ATP): TherJR_2177.
* 1,2-Diacyl-sn-glycerol <=> 3-D-Glucosyl-1,2-diacylglycerol. UDP-glucose + 1,2-Diacyl-sn-glycerol <=> UDP + 3-D-Glucosyl-1,2-diacylglycerol (R02689, EC 2.4.1.315). Catalysed by processive 1,2-diacylglycerol beta-glucosyltransferase: TherJR_0474, TherJR_1332.
* 3-D-Glucosyl-1,2-diacylglycerol <=> Diglucosyldiacylglycerol. 3-D-Glucosyl-1,2-diacylglycerol + UDP-glucose <=> Diglucosyldiacylglycerol + UDP (R04377, EC 2.4.1.315). Catalysed by processive 1,2-diacylglycerol beta-glucosyltransferase: TherJR_0474, TherJR_1332.
* Diglucosyldiacylglycerol <=> Glycerophosphoglycoglycerolipid. Phosphatidylglycerol + Diglucosyldiacylglycerol <=> 1,2-Diacyl-sn-glycerol + Glycerophosphoglycoglycerolipid (R05081, EC 2.7.8.20). Catalysed by lipoteichoic acid synthase: TherJR_1412, TherJR_2850.
* alpha-Kojibiosyldiacylglycerol <=> Glycerophosphoglycoglycerolipid. Phosphatidylglycerol + alpha-Kojibiosyldiacylglycerol <=> 1,2-Diacyl-sn-glycerol + Glycerophosphoglycoglycerolipid (R10849, EC 2.7.8.20). Catalysed by lipoteichoic acid synthase: TherJR_1412, TherJR_2850.
* N-Acetyl-D-glucosamine 6-phosphate <=> D-Glucosamine 6-phosphate. N-Acetyl-D-glucosamine 6-phosphate + H2O <=> D-Glucosamine 6-phosphate + Acetate (R02059, EC 3.5.1.25). Catalysed by N-acetylglucosamine-6-phosphate deacetylase: TherJR_2178.
* Ethanolamine <=> Acetaldehyde. Ethanolamine <=> Acetaldehyde + Ammonia (R00749, EC 4.3.1.7). Catalysed by ethanolamine ammonia-lyase large subunit: TherJR_0034; ethanolamine ammonia-lyase small subunit: TherJR_0035; ethanolamine utilization protein EutA: TherJR_0036.
* CDP-diacylglycerol <=> Phosphatidylglycerophosphate. CDP-diacylglycerol + sn-Glycerol 3-phosphate <=> CMP + Phosphatidylglycerophosphate (R01801, EC 2.7.8.5). Catalysed by CDP-diacylglycerol---glycerol-3-phosphate 3-phosphatidyltransferase: TherJR_1434.
* CDP-diacylglycerol + Phosphatidylglycerol <=> Cardiolipin. Phosphatidylglycerol + CDP-diacylglycerol <=> Cardiolipin + CMP (R02030, EC 2.7.8.41). Catalysed by cardiolipin synthase (CMP-forming): TherJR_1964.
* Cardiolipin <=> Phosphatidylglycerol. 2 Phosphatidylglycerol <=> Cardiolipin + Glycerol (R07390, EC 2.7.8.-). Catalysed by cardiolipin synthase A/B: TherJR_0909.
* D-Glucose 6-phosphate <=> D-Glucose. ATP + D-Glucose <=> ADP + D-Glucose 6-phosphate (R00299, EC 2.7.1.2). Catalysed by glucokinase: TherJR_2721.
* D-Glucose 6-phosphate <=> D-Fructose 6-phosphate (R00771, EC 5.3.1.9). Catalysed by glucose/mannose-6-phosphate isomerase: TherJR_2723.
* L-Fuculose 1-phosphate <=> Glycerone phosphate. L-Fuculose 1-phosphate <=> Glycerone phosphate + (S)-Lactaldehyde (R02262, EC 4.1.2.17). Catalysed by L-fuculose-phosphate aldolase: TherJR_2057.
* Nitroalkane <=> Nitrite. Ethylnitronate + Oxygen + Reduced FMN <=> Acetaldehyde + Nitrite + FMN + H2O (R00025, EC 1.13.12.16). Catalysed by nitronate monooxygenase: TherJR_2072.
* 4-Hydroxy-2-oxoglutarate <=> Glyoxylate. 4-Hydroxy-2-oxoglutarate <=> Pyruvate + Glyoxylate (R00470, EC 4.1.3.42). Catalysed by 2-dehydro-3-deoxyphosphogluconate aldolase / (4S)-4-hydroxy-2-oxoglutarate aldolase: TherJR_2255.
* L-Asparagine <=> L-Aspartate. ATP + L-Aspartate + L-Glutamine + H2O <=> AMP + Diphosphate + L-Asparagine + L-Glutamate (R00578, EC 6.3.5.4). Catalysed by asparagine synthase (glutamine-hydrolysing): TherJR_0665.
* ITP <=> IMP. ITP + H2O <=> IMP + Diphosphate (R00720, EC 3.6.1.66). Catalysed by XTP/dITP diphosphohydrolase: TherJR_2566.
* ITP <=> IDP. ATP + IDP <=> ADP + ITP (R00722, EC 2.7.4.6). Catalysed by nucleoside-diphosphate kinase: TherJR_0206.
* Ethanol <=> Acetaldehyde. Ethanol + NAD+ <=> Acetaldehyde + NADH + H+ (R00754, EC 1.1.1.1). Catalysed by acetaldehyde dehydrogenase / alcohol dehydrogenase: TherJR_1111; alcohol dehydrogenase: TherJR_0855.
* Dolichyl phosphate D-mannose <=> GDP-mannose + Dolichyl phosphate. GDP-mannose + Dolichyl phosphate <=> GDP + Dolichyl phosphate D-mannose (R01009, EC 2.4.1.83). Catalysed by dolichol-phosphate mannosyltransferase: TherJR_1411.
* ADP-ribose <=> D-Ribose 5-phosphate. ADP-ribose + H2O <=> AMP + D-Ribose 5-phosphate (R01054, EC 3.6.1.13, 3.6.1.-). Catalysed by ADP-ribose diphosphatase: TherJR_1336.
* Butanal <=> Butanoyl-CoA. Butanal + CoA + NAD+ <=> Butanoyl-CoA + NADH + H+ (R01172, EC 1.2.1.10). Catalysed by acetaldehyde dehydrogenase (acetylating): TherJR_0047; acetaldehyde dehydrogenase / alcohol dehydrogenase: TherJR_1111.
* Butanoylphosphate <=> Butanoyl-CoA. Butanoyl-CoA + Orthophosphate <=> CoA + Butanoylphosphate (R01174, EC 2.3.1.19). Catalysed by phosphate butyryltransferase: TherJR_1683.
* O-Acetyl-L-homoserine <=> L-Homocysteine. O-Acetyl-L-homoserine + Hydrogen sulfide <=> L-Homocysteine + Acetate (R01287, EC 2.5.1.49). Catalysed by O-acetylhomoserine (thiol)-lyase: TherJR_2226, TherJR_2270.
* Cob(I)alamin <=> Cobamide coenzyme. ATP + Cob(I)alamin <=> Triphosphate + Cobamide coenzyme (R01492, EC 2.5.1.154, 2.5.1.17). Catalysed by ethanolamine utilization cobalamin adenosyltransferase: TherJR_0038; cob(I)alamin adenosyltransferase: TherJR_1310.
* Deoxycytidine <=> dCMP. dCMP + H2O <=> Deoxycytidine + Orthophosphate (R01664, EC 3.1.3.5). Catalysed by 5'/3'-nucleotidase: TherJR_1929.
* (R)-S-Lactoylglutathione <=> (R)-Lactate. (R)-S-Lactoylglutathione + H2O <=> Glutathione + (R)-Lactate (R01736, EC 3.1.2.6). Catalysed by hydroxyacylglutathione hydrolase: TherJR_1208, TherJR_2379, TherJR_2601.
* O-Acetyl-L-homoserine <=> L-Homoserine. Acetyl-CoA + L-Homoserine <=> CoA + O-Acetyl-L-homoserine (R01776, EC 2.3.1.31). Catalysed by homoserine O-succinyltransferase/O-acetyltransferase: TherJR_2227.
* O-Acetyl-L-homoserine <=> L-Homocysteine. O-Acetyl-L-homoserine + Thiosulfate + Thioredoxin + H+ <=> L-Homocysteine + Sulfite + Thioredoxin disulfide + Acetate (R02026). Catalysed by O-acetylhomoserine (thiol)-lyase: TherJR_2226, TherJR_2270.
* (S)-Lactaldehyde <=> Methylglyoxal. (S)-Lactaldehyde + NAD+ <=> Methylglyoxal + NADH + H+ (R10715, EC 1.1.1.6). Catalysed by glycerol dehydrogenase: TherJR_0633.
* Nicotinamide-beta-riboside <=> Nicotinamide. Nicotinamide-beta-riboside + Orthophosphate <=> Nicotinamide + alpha-D-Ribose 1-phosphate (R02294, EC 2.4.2.1). Catalysed by purine-nucleoside phosphorylase: TherJR_1664.
* Nicotinamide-beta-riboside <=> Nicotinamide D-ribonucleotide. Nicotinamide D-ribonucleotide + H2O <=> Nicotinamide-beta-riboside + Orthophosphate (R02323, EC 3.1.3.5). Catalysed by 5'/3'-nucleotidase: TherJR_1929.
* Nicotinamide D-ribonucleotide <=> NAD+. ATP + Nicotinamide D-ribonucleotide <=> Diphosphate + NAD+ (R00137, EC 2.7.7.18). Catalysed by nicotinate-nucleotide adenylyltransferase: TherJR_2515.
* Propane-1,2-diol <=> Propanal. Propane-1,2-diol <=> Propanal + H2O (R02376, EC 4.2.1.28). Catalysed by propanediol dehydratase large subunit: TherJR_0618; propanediol dehydratase medium subunit: TherJR_0619; propanediol dehydratase small subunit: TherJR_0620.
* Deoxycytidine <=> Deoxyuridine. Deoxycytidine + H2O <=> Deoxyuridine + Ammonia (R02485, EC 3.5.4.5). Catalysed by cytidine deaminase: TherJR_2419.
* Deoxyuridine <=> dUMP. dUMP + H2O <=> Deoxyuridine + Orthophosphate (R02102, EC 3.1.3.5). Catalysed by 5'/3'-nucleotidase: TherJR_1929.
* Deoxyuridine <=> Uracil. Deoxyuridine + Orthophosphate <=> Uracil + 2-Deoxy-D-ribose 1-phosphate (R02484, EC 2.4.2.2, 2.4.2.1). Catalysed by pyrimidine-nucleoside phosphorylase: TherJR_1663; purine-nucleoside phosphorylase: TherJR_1664.
* beta-D-Fructose 6-phosphate <=> alpha-D-Glucose 6-phosphate. alpha-D-Glucose 6-phosphate <=> beta-D-Fructose 6-phosphate (R02740, EC 5.3.1.9). Catalysed by glucose/mannose-6-phosphate isomerase: TherJR_2723.
* 2-Deoxy-D-ribose 1-phosphate <=> 2-Deoxy-D-ribose 5-phosphate (R02749, EC 5.4.2.7). Catalysed by phosphopentomutase: TherJR_1665.
* 2-Deoxy-D-ribose 5-phosphate <=> D-Glyceraldehyde 3-phosphate. 2-Deoxy-D-ribose 5-phosphate <=> D-Glyceraldehyde 3-phosphate + Acetaldehyde (R01066, EC 4.1.2.4). Catalysed by deoxyribose-phosphate aldolase: TherJR_2670.
* 3-Oxoacyl-[acyl-carrier protein] <=> (3R)-3-Hydroxyacyl-[acyl-carrier protein]. (3R)-3-Hydroxyacyl-[acyl-carrier protein] + NADP+ <=> 3-Oxoacyl-[acyl-carrier protein] + NADPH + H+ (R02767, EC 1.1.1.100). Catalysed by 3-oxoacyl-[acyl-carrier protein] reductase: TherJR_2074.
* (3R)-3-Hydroxyacyl-[acyl-carrier protein] <=> trans-2,3-Dehydroacyl-[acyl-carrier protein]. (3R)-3-Hydroxyacyl-[acyl-carrier protein] <=> trans-2,3-Dehydroacyl-[acyl-carrier protein] + H2O (R10208, EC 4.2.1.59). Catalysed by 3-hydroxyacyl-[acyl-carrier-protein] dehydratase: TherJR_2822.
* UDP-N-acetylmuramoyl-L-alanine <=> UDP-N-acetylmuramoyl-L-alanyl-D-glutamate. ATP + UDP-N-acetylmuramoyl-L-alanine + D-Glutamate <=> ADP + Orthophosphate + UDP-N-acetylmuramoyl-L-alanyl-D-glutamate (R02783, EC 6.3.2.9). Catalysed by UDP-N-acetylmuramoylalanine--D-glutamate ligase: TherJR_2162.
* UDP-N-acetylmuramoyl-L-alanyl-gamma-D-glutamyl-L-lysine <=> UDPMurNAc(oyl-L-Ala-D-gamma-Glu-L-Lys-D-Ala-D-Ala). ATP + UDP-N-acetylmuramoyl-L-alanyl-gamma-D-glutamyl-L-lysine + D-Alanyl-D-alanine <=> ADP + Orthophosphate + UDPMurNAc(oyl-L-Ala-D-gamma-Glu-L-Lys-D-Ala-D-Ala) (R04573, EC 6.3.2.10). Catalysed by UDP-N-acetylmuramoyl-tripeptide--D-alanyl-D-alanine ligase: TherJR_1759, TherJR_2164.
* UDPMurNAc(oyl-L-Ala-D-gamma-Glu-L-Lys-D-Ala-D-Ala) <=> MurAc(oyl-L-Ala-D-gamma-Glu-L-Lys-D-Ala-D-Ala)-diphospho-undecaprenol. UDPMurNAc(oyl-L-Ala-D-gamma-Glu-L-Lys-D-Ala-D-Ala) + di-trans,poly-cis-Undecaprenyl phosphate <=> UMP + MurAc(oyl-L-Ala-D-gamma-Glu-L-Lys-D-Ala-D-Ala)-diphospho-undecaprenol (R05629, EC 2.7.8.13). Catalysed by phospho-N-acetylmuramoyl-pentapeptide-transferase: TherJR_2163.
* MurAc(oyl-L-Ala-D-gamma-Glu-L-Lys-D-Ala-D-Ala)-diphospho-undecaprenol <=> Undecaprenyl-diphospho-N-acetylmuramoyl-(N-acetylglucosamine)-L-alanyl-gamma-D-glutamyl-L-lysyl-D-alanyl-D-alanine. MurAc(oyl-L-Ala-D-gamma-Glu-L-Lys-D-Ala-D-Ala)-diphospho-undecaprenol + UDP-N-acetyl-alpha-D-glucosamine <=> Undecaprenyl-diphospho-N-acetylmuramoyl-(N-acetylglucosamine)-L-alanyl-gamma-D-glutamyl-L-lysyl-D-alanyl-D-alanine + UDP (R05662, EC 2.4.1.227). Catalysed by UDP-N-acetylglucosamine--N-acetylmuramyl-(pentapeptide) pyrophosphoryl-undecaprenol N-acetylglucosamine transferase: TherJR_2160.
* XTP <=> Xanthosine 5'-phosphate. XTP + H2O <=> Xanthosine 5'-phosphate + Diphosphate (R02720, EC 3.6.1.66). Catalysed by XTP/dITP diphosphohydrolase: TherJR_2566.
* Pantetheine <=> Pantetheine 4'-phosphate. ATP + Pantetheine <=> ADP + Pantetheine 4'-phosphate (R02971, EC 2.7.1.33). Catalysed by type III pantothenate kinase: TherJR_0225.
* 3-Mercaptolactate <=> Mercaptopyruvate. 3-Mercaptolactate + NAD+ <=> Mercaptopyruvate + NADH + H+ (R03104, EC 1.1.1.27). Catalysed by L-lactate dehydrogenase: TherJR_0751.
* UDP-N-acetylmuramoyl-L-alanine <=> UDP-N-acetylmuramate. ATP + UDP-N-acetylmuramate + L-Alanine <=> ADP + Orthophosphate + UDP-N-acetylmuramoyl-L-alanine (R03193, EC 6.3.2.8). Catalysed by UDP-N-acetylmuramate--alanine ligase: TherJR_2159.
* 2',3'-Cyclic AMP <=> 3'-AMP. 2',3'-Cyclic AMP + H2O <=> 3'-AMP (R03537, EC 3.1.4.16). Catalysed by 2',3'-cyclic-nucleotide 2'-phosphodiesterase: TherJR_1281.
* 3'-AMP <=> Adenosine. 3'-AMP + H2O <=> Adenosine + Orthophosphate (R01562, EC 3.1.3.6). Catalysed by 5'/3'-nucleotidase: TherJR_1929.
* 2',3'-Cyclic UMP <=> 3'-UMP. 2',3'-Cyclic UMP + H2O <=> 3'-UMP (R03538, EC 3.1.4.16). Catalysed by 2',3'-cyclic-nucleotide 2'-phosphodiesterase: TherJR_1281.
* 3'-UMP <=> Uridine. 3'-UMP + H2O <=> Uridine + Orthophosphate (R01877, EC 3.1.3.6). Catalysed by 5'/3'-nucleotidase: TherJR_1929.
* Carbamate <=> Carbamoyl phosphate. ATP + Carbamate <=> ADP + Carbamoyl phosphate (R01395, EC 6.3.5.5). Catalysed by carbamoyl-phosphate synthase large subunit: TherJR_0352, TherJR_1830; carbamoyl-phosphate synthase small subunit: TherJR_1831.
* D-Allose 6-phosphate <=> D-Allulose 6-phosphate (R09030, EC 5.3.1.6). Catalysed by ribose 5-phosphate isomerase B: TherJR_2899.
* Hydrogen selenide <=> Selenophosphoric acid. ATP + Hydrogen selenide + H2O <=> AMP + Selenophosphoric acid + Orthophosphate (R03595, EC 2.7.9.3). Catalysed by selenide, water dikinase: TherJR_0753.
* Selenophosphoric acid <=> L-Selenocysteinyl-tRNA(Sec). L-Seryl-tRNA(Sec) + Selenophosphoric acid <=> L-Selenocysteinyl-tRNA(Sec) + Orthophosphate (R08219, EC 2.9.1.1). Catalysed by L-seryl-tRNA(Ser) seleniumtransferase: TherJR_0752.
* Phylloquinone <=> Phylloquinol. Phylloquinone + NADH + H+ <=> Phylloquinol + NAD+ (R03816, EC 1.6.5.2). Catalysed by NAD(P)H dehydrogenase (quinone): TherJR_1268.
* Glutaminyl-tRNA <=> L-Glutamyl-tRNA(Gln). Glutaminyl-tRNA + L-Glutamate + Orthophosphate + ADP <=> L-Glutamyl-tRNA(Gln) + L-Glutamine + ATP + H2O (R03905, EC 6.3.5.7). Catalysed by aspartyl-tRNA(Asn)/glutamyl-tRNA(Gln) amidotransferase subunit A: TherJR_0871; aspartyl-tRNA(Asn)/glutamyl-tRNA(Gln) amidotransferase subunit B: TherJR_0872; aspartyl-tRNA(Asn)/glutamyl-tRNA(Gln) amidotransferase subunit C: TherJR_0870.
* L-Glutamyl-tRNA(Gln) <=> L-Glutamate. ATP + L-Glutamate + tRNA(Gln) <=> AMP + Diphosphate + L-Glutamyl-tRNA(Gln) (R03651, EC 6.1.1.24). Catalysed by nondiscriminating glutamyl-tRNA synthetase: TherJR_0268.
* 2',3'-Cyclic CMP <=> 3'-CMP. 2',3'-Cyclic CMP + H2O <=> 3'-CMP (R03929, EC 3.1.4.16). Catalysed by 2',3'-cyclic-nucleotide 2'-phosphodiesterase: TherJR_1281.
* 3'-CMP <=> Cytidine. 3'-CMP + H2O <=> Cytidine + Orthophosphate (R02370, EC 3.1.3.6). Catalysed by 5'/3'-nucleotidase: TherJR_1929.
* Selenohomocysteine <=> L-Selenomethionine. Selenohomocysteine + 5-Methyltetrahydropteroyltri-L-glutamate <=> L-Selenomethionine + Tetrahydropteroyltri-L-glutamate (R09365, EC 2.1.1.13). Catalysed by 5-methyltetrahydrofolate--homocysteine methyltransferase: TherJR_0027, TherJR_0059.
* L-Selenomethionine <=> Selenomethionyl-tRNA(Met). ATP + L-Selenomethionine + tRNA(Met) <=> AMP + Diphosphate + Selenomethionyl-tRNA(Met) (R04773, EC 6.1.1.10). Catalysed by methionyl-tRNA synthetase: TherJR_0094.
* 2',3'-Cyclic GMP <=> Guanosine 3'-phosphate. 2',3'-Cyclic GMP + H2O <=> Guanosine 3'-phosphate (R05135, EC 3.1.4.16). Catalysed by 2',3'-cyclic-nucleotide 2'-phosphodiesterase: TherJR_1281.
* Guanosine 3'-phosphate <=> Guanosine. Guanosine 3'-phosphate + H2O <=> Guanosine + Orthophosphate (R02148, EC 3.1.3.6). Catalysed by 5'/3'-nucleotidase: TherJR_1929.
* trans-3-Chloroallyl aldehyde <=> trans-3-Chloro-2-propene-1-ol. trans-3-Chloro-2-propene-1-ol + NAD+ <=> trans-3-Chloroallyl aldehyde + NADH + H+ (R05233, EC 1.1.1.1). Catalysed by acetaldehyde dehydrogenase / alcohol dehydrogenase: TherJR_1111; alcohol dehydrogenase: TherJR_0855.
* cis-3-Chloroallyl aldehyde <=> cis-3-Chloro-2-propene-1-ol. cis-3-Chloro-2-propene-1-ol + NAD+ <=> cis-3-Chloroallyl aldehyde + NADH + H+ (R05234, EC 1.1.1.1). Catalysed by acetaldehyde dehydrogenase / alcohol dehydrogenase: TherJR_1111; alcohol dehydrogenase: TherJR_0855.
* Cobalt-precorrin 3 <=> Cobalt-precorrin 4. Cobalt-precorrin 3 + S-Adenosyl-L-methionine <=> Cobalt-precorrin 4 + S-Adenosyl-L-homocysteine (R05809, EC 2.1.1.131). Catalysed by precorrin-3B C17-methyltransferase / cobalt-factor III methyltransferase: TherJR_1565.
* L-Allothreonine <=> Glycine. L-Allothreonine <=> Glycine + Acetaldehyde (R06171, EC 4.1.2.48). Catalysed by threonine aldolase: TherJR_2416.
* Propane-1,2-diol <=> Hydroxyacetone. Propane-1,2-diol + NAD+ <=> Hydroxyacetone + NADH + H+ (R10717, EC 1.1.1.6). Catalysed by glycerol dehydrogenase: TherJR_0633.
* (S)-2-Aminobutanoate <=> 2-Oxobutanoate. (S)-2-Aminobutanoate + 2-Oxoglutarate <=> 2-Oxobutanoate + L-Glutamate (R10991, EC 2.6.1.42). Catalysed by branched-chain amino acid aminotransferase: TherJR_0358, TherJR_2969.
* Acyl-[acyl-carrier protein] <=> Acyl phosphate. Acyl-[acyl-carrier protein] + Orthophosphate <=> Acyl phosphate + Acyl-carrier protein (R12240, EC 2.3.1.274). Catalysed by phosphate acyltransferase: TherJR_2078.
* Acyl-[acyl-carrier protein] + Malonyl-[acyl-carrier protein] <=> 3-Oxoacyl-[acyl-carrier protein] + CO2 + Acyl-carrier protein (R02768, EC 2.3.1.179). Catalysed by 3-oxoacyl-[acyl-carrier-protein] synthase II: TherJR_2071.
* Magnesium protoporphyrin monomethyl ester + S-Adenosyl-L-methionine + H2O <=> 13(1)-Hydroxy-magnesium-protoporphyrin IX 13-monomethyl ester + 5'-Deoxyadenosine + L-Methionine (R06268, EC 1.21.98.3). Catalysed by anaerobic magnesium-protoporphyrin IX monomethyl ester cyclase: TherJR_1127, TherJR_2216, TherJR_2857.
* 13(1)-Hydroxy-magnesium-protoporphyrin IX 13-monomethyl ester + S-Adenosyl-L-methionine <=> 13(1)-Oxo-magnesium-protoporphyrin IX 13-monomethyl ester + 5'-Deoxyadenosine + L-Methionine (R06269, EC 1.21.98.3). Catalysed by anaerobic magnesium-protoporphyrin IX monomethyl ester cyclase: TherJR_1127, TherJR_2216, TherJR_2857.
* 13(1)-Oxo-magnesium-protoporphyrin IX 13-monomethyl ester + S-Adenosyl-L-methionine <=> Divinylprotochlorophyllide + 5'-Deoxyadenosine + L-Methionine (R06270, EC 1.21.98.3). Catalysed by anaerobic magnesium-protoporphyrin IX monomethyl ester cyclase: TherJR_1127, TherJR_2216, TherJR_2857.

Other genes on the map
* TherJR_2893: ATP synthase F0, A subunit [K02108]
* TherJR_2891: ATP synthase F0, B subunit [K02109]
* TherJR_2892: ATP synthase F0, C subunit [K02110]
* TherJR_2889: ATP synthase F1, alpha subunit [K02111; EC 7.1.2.2, 7.2.2.1]
* TherJR_2887: ATP synthase F1, beta subunit [K02112; EC 7.1.2.2, 7.2.2.1]
* TherJR_2890: ATP synthase F1, delta subunit [K02113]
* TherJR_2886: ATP synthase F1, epsilon subunit [K02114]
* TherJR_2888: ATP synthase F1, gamma subunit [K02115]
* TherJR_1788: Peptidoglycan glycosyltransferase [K05364]
* TherJR_1863: penicillin-binding protein, 1A family [K05366; EC 2.4.99.28, 3.4.16.4]
* TherJR_1891: Peptidoglycan glycosyltransferase [K05515; EC 3.4.16.4]
* TherJR_2543: penicillin-binding protein 2 [K05515; EC 3.4.16.4]
* TherJR_1391: Serine-type D-Ala-D-Ala carboxypeptidase [K07258; EC 3.4.16.4]
* TherJR_1659: Serine-type D-Ala-D-Ala carboxypeptidase [K07258; EC 3.4.16.4]
* TherJR_2200: Serine-type D-Ala-D-Ala carboxypeptidase [K07258; EC 3.4.16.4]
* TherJR_2166: stage V sporulation protein D [K08384]
* TherJR_0820: conserved hypothetical protein [K13687; EC 2.4.2.-]
* TherJR_0081: peptidase C45 acyl-coenzyme A:6-aminopenicillanic acid acyl-transferase [K19200]
* TherJR_2936: penicillin-binding protein, 1A family [K21464; EC 2.4.99.28, 3.4.16.4]

Modules complete in this genome
* Lysine biosynthesis, DAP aminotransferase pathway, aspartate => lysine (M00527)
* Valine/isoleucine biosynthesis, pyruvate => valine / 2-oxobutanoate => isoleucine (M00019)
* Serine biosynthesis, glycerate-3P => serine (M00020)
* Cysteine biosynthesis, serine => cysteine (M00021)
* Shikimate pathway, phosphoenolpyruvate + erythrose-4P => chorismate (M00022)
* Tryptophan biosynthesis, chorismate => tryptophan (M00023)
* Histidine biosynthesis, PRPP => histidine (M00026)
* Ornithine biosynthesis, glutamate => ornithine (M00028)
* Adenine ribonucleotide biosynthesis, IMP => ADP,ATP (M00049)
* Guanine ribonucleotide biosynthesis, IMP => GDP,GTP (M00050)
* Pyrimidine ribonucleotide biosynthesis, UMP => UDP/UTP,CDP/CTP (M00052)
* beta-Oxidation, acyl-CoA synthesis (M00086)
* Polyamine biosynthesis, arginine => agmatine => putrescine => spermidine (M00133)
* C1-unit interconversion, eukaryotes (M00141)
* Citrate cycle, first carbon oxidation, oxaloacetate => 2-oxoglutarate (M00010)
* Glycolysis, core module involving three-carbon compounds (M00002)
* PRPP biosynthesis, ribose-5P => PRPP (M00005)
* Glycolysis (Embden-Meyerhof pathway), glucose => pyruvate (M00001)
* NAD biosynthesis, aspartate => quinolinate => NAD (M00115)
* Reductive acetyl-CoA pathway (Wood-Ljungdahl pathway) (M00377)
* Pentose phosphate pathway, non-oxidative phase, fructose-6P => ribose-5P (M00007)
* Proline biosynthesis, glutamate => proline (M00015)
* Threonine biosynthesis, aspartate => homoserine => threonine (M00018)
* Coenzyme A biosynthesis, pantothenate => CoA (M00120)
* F-type ATPase, prokaryotes and chloroplasts (M00157)
* Phosphate acetyltransferase-acetate kinase pathway, acetyl-CoA => acetate (M00579)
* Leucine biosynthesis, 2-oxoisovalerate => 2-oxoisocaproate (M00432)
* Fatty acid biosynthesis, elongation (M00083)
* Phosphatidylethanolamine (PE) biosynthesis, PA => PS => PE (M00093)
* Nitrogen fixation, nitrogen => ammonia (M00175)
* Arginine biosynthesis, ornithine => arginine (M00844)
* Heme biosynthesis, archaea, siroheme => heme (M00847)
* UDP-GlcNAc biosynthesis, prokaryotes, Fru-6P => UDP-GlcNAc (M00909)
* Pyridoxal phosphate biosynthesis, R5P + glyceraldehyde-3P + glutamine => pyridoxal-P (M00916)
* Thiamine salvage pathway, HMP/HET => TMP (M00899)
* UDP-MurNAc biosynthesis, Fru-6P => UDP-MurNAc (M00995)
* UDP-ManNAcA biosynthesis, UDP-GlcNAc => UDP-ManNAcA (M01014)
* GDP-Man biosynthesis, Fru-6P => GDP-Man (M01000)

Related pathways
* Glycolysis / Gluconeogenesis; Citrate cycle (TCA cycle); Pentose phosphate pathway; Pentose and glucuronate interconversions; Fructose and mannose metabolism; Galactose metabolism; Fatty acid biosynthesis; Fatty acid degradation; Ubiquinone and other terpenoid-quinone biosynthesis; Oxidative phosphorylation; Arginine biosynthesis; Purine metabolism; Pyrimidine metabolism; Alanine, aspartate and glutamate metabolism; Glycine, serine and threonine metabolism; Monobactam biosynthesis; Cysteine and methionine metabolism; Valine, leucine and isoleucine degradation; Valine, leucine and isoleucine biosynthesis; Lysine biosynthesis; Arginine and proline metabolism; Carbapenem biosynthesis; Histidine metabolism; Tyrosine metabolism; Phenylalanine metabolism; Phenylalanine, tyrosine and tryptophan biosynthesis; Novobiocin biosynthesis; beta-Alanine metabolism; Taurine and hypotaurine metabolism; Selenocompound metabolism; D-Amino acid metabolism; Glutathione metabolism; Starch and sucrose metabolism; Amino sugar and nucleotide sugar metabolism; Streptomycin biosynthesis; Polyketide sugar unit biosynthesis; Acarbose and validamycin biosynthesis; O-Antigen nucleotide sugar biosynthesis; O-Antigen repeat unit biosynthesis; Exopolysaccharide biosynthesis; Peptidoglycan biosynthesis; Teichoic acid biosynthesis; Glycerolipid metabolism; Glycerophospholipid metabolism; Pyruvate metabolism; Chloroalkane and chloroalkene degradation; Naphthalene degradation; Aminobenzoate degradation; Glyoxylate and dicarboxylate metabolism; Nitrotoluene degradation; Propanoate metabolism; Styrene degradation; Butanoate metabolism; C5-Branched dibasic acid metabolism; One carbon pool by folate; Methane metabolism; Carbon fixation by Calvin cycle; Other carbon fixation pathways; Thiamine metabolism; Riboflavin metabolism; Vitamin B6 metabolism; Nicotinate and nicotinamide metabolism; Pantothenate and CoA biosynthesis; Biotin metabolism; Folate biosynthesis; Porphyrin metabolism; Terpenoid backbone biosynthesis; Nitrogen metabolism; Sulfur metabolism; Biosynthesis of various plant secondary metabolites
